A KEGG organism pathway
Organism: Amycolatopsis mediterranei RB (Prokaryotes > Bacteria > Actinomycetota > Amycolatopsis)
Derived from the reference map by orthology, which does not show that the pathway is active here.

Genes:
  B737_1936: DNA end-binding protein Ku [K10979]
  B737_5203: DNA end-binding protein Ku [K10979]
  B737_5143: DNA end-binding protein Ku [K10979]
  lig (B737_4139): ATP-dependent DNA ligase [K01971; EC 6.5.1.1]
  lig (B737_5141): ATP-dependent DNA ligase [K01971; EC 6.5.1.1]
  lig (B737_5213): ATP-dependent DNA ligase [K01971; EC 6.5.1.1]
  lig (B737_3220): ATP-dependent DNA ligase [K01971; EC 6.5.1.1]
  lig (B737_4147): ATP-dependent DNA ligase [K01971; EC 6.5.1.1]
  lig (B737_8226): ATP-dependent DNA ligase/DNA primase [K01971; EC 6.5.1.1]

Name of this pathway: Non-homologous end-joining - Amycolatopsis mediterranei RB
KEGG pathway amz03450
Class: Genetic Information Processing > Replication and repair

Nonhomologous end joining (NHEJ) eliminates DNA double-strand breaks (DSBs) by direct ligation. NHEJ involves binding of the KU heterodimer to double-stranded DNA ends, recruitment of DNA-PKcs (MRX complex in yeast), processing of ends, and recruitment of the DNA ligase IV (LIG4)-XRCC4 complex, which brings about ligation. A recent study shows that bacteria accomplish NHEJ using just two proteins (Ku and DNA ligase), whereas eukaryotes require many factors. NHEJ repairs DSBs at all stages of the cell cycle, bringing about the ligation of two DNA DSBs without the need for sequence homology, and so is error-prone.
